Valine, leucine and isoleucine degradation in Ehrlichia chaffeensis str. Saint Vincent
Subsystem of 1249655.3 (emmamglass/PATHGENN), a genome-scale metabolic model of Ehrlichia chaffeensis str. Saint Vincent. It holds 8 reactions and 4 genes.
The model file names no subsystems; reactions are grouped by the subsystem or pathway that their identifiers have in BiGG, VMH, KEGG or MetaCyc, so a group may be only a fragment of its pathway.
Gene identifiers with a prefix, such as dex:HWD60_13890, appear to be sequence matches in KEGG and can belong to other species.

reaction | equation | compartment | EC | gene rule | PMID
(S)-3-Hydroxyisobutyryl-CoA hydro-lyase | Methacrylyl-CoA + H2O <-> (S)-3-Hydroxyisobutyryl-CoA | cytosol | 4.2.1.17 | dex:HWD60_13890 | -
Enoyl-Coa Hydratase, 3-Hydroxyisovaleryl-Coa Forming | Dimethylacryloyl-CoA + H2O <-> 3-Hydroxyisovaleryl-CoA | cytosol | 4.2.1.17 | dex:HWD60_13890 | -
Unsaturated Acyl-Coa Hydratase | 2-methyl-3-hydroxy-butyryl-CoA <-> Tiglyl-CoA + H2O | cytosol | 4.2.1.17 | dex:HWD60_13890 | -
Propionyl-Coa Carboxylase | Propionyl-CoA + H2CO3 + ATP -> D-methylmalonyl-CoA + ADP + Phosphate + H+ | cytosol | 6.4.1.3 | ech:ECH_0487 or ech:ECH_0599 | -
3-methyl-2-oxobutanoate dehydrogenase, 4-Methyl-2-oxopentanoate transforming | 4MOP + TPP + H+ <-> 3-Methyl-1-hydroxybutyl-TPP + CO2 | cytosol | 1.2.4.4 | phm:PSMK_10410 | -
3-methyl-2-oxobutanoate dehydrogenase, 3-Methyl-2-oxopentanoate transforming | 3MOP + TPP + H+ <-> 2-Methyl-1-hydroxybutyl-TPP + CO2 | cytosol | 1.2.4.4 | phm:PSMK_10410 | -
3-methyl-2-oxobutanoate dehydrogenase, 2-Methyl-1-hydroxypropyl-ThPP transforming | 2-Methyl-1-hydroxypropyl-TPP + Lipoamide <-> TPP + S-(2-Methylpropionyl)-dihydrolipoamide | cytosol | 1.2.4.4 | phm:PSMK_10410 | -
3-methyl-2-oxobutanoate dehydrogenase | TPP + H+ + 3-Methyl-2-oxobutanoate <-> CO2 + 2-Methyl-1-hydroxypropyl-TPP | cytosol | 1.2.4.4 | phm:PSMK_10410 | -

Genes: dex:HWD60_13890, ech:ECH_0487, ech:ECH_0599, phm:PSMK_10410